# Cardiolipin Biosynthesis CL(i-14:0/i-17:0/i-22:0/i-24:0) (PW477609)

Organism: Homo sapiens
Category: Metabolic

## Description
Cardiolipin (CL) is an important component of the inner mitochondrial membrane where it constitutes about 20% of the total lipid composition. It is essential for the optimal function of numerous enzymes that are involved in mitochondrial energy metabolism (Wikipedia). Cardiolipin biosynthesis occurs mainly in the mitochondria, but there also exists an alternative synthesis route for CDP-diacylglycerol that takes place in the endoplasmic reticulum. This second route may supplement this pathway. All membrane-localized enzymes are coloured dark green in the image. First, dihydroxyacetone phosphate (or glycerone phosphate) from glycolysis is used by the cytosolic enzyme glycerol-3-phosphate dehydrogenase [NAD(+)] to synthesize sn-glycerol 3-phosphate. Second, the mitochondrial outer membrane enzyme glycerol-3-phosphate acyltransferase esterifies an acyl-group to the sn-1 position of sn-glycerol 3-phosphate to form 1-acyl-sn-glycerol 3-phosphate (lysophosphatidic acid or LPA). Third, the enzyme 1-acyl-sn-glycerol-3-phosphate acyltransferase converts LPA into phosphatidic acid (PA or 1,2-diacyl-sn-glycerol 3-phosphate) by esterifying an acyl-group to the sn-2 position of the glycerol backbone. PA is then transferred to the inner mitochondrial membrane to continue cardiolipin synthesis. Fourth, magnesium-dependent phosphatidate cytidylyltransferase catalyzes the conversion of PA into CDP-diacylglycerol. Fifth, CDP-diacylglycerol--glycerol-3-phosphate 3-phosphatidyltransferase synthesizes phosphatidylglycerophosphate (PGP). Sixth, phosphatidylglycerophosphatase and protein-tyrosine phosphatase dephosphorylates PGP to form phosphatidylglycerol (PG). Last, cardiolipin synthase catalyzes the synthesis of cardiolipin by transferring a phosphatidyl group from a second CDP-diacylglycerol to PG. It requires a divalent metal cation cofactor.

## Proteins
Glycerol-3-phosphate dehydrogenase [NAD(+)], cytoplasmic (GPD1, P21695); 1-Acyl-sn-glycerol-3-phosphate acyltransferase epsilon (AGPAT5, Q9NUQ2); Phosphatidate cytidylyltransferase 2 (CDS2, O95674); CDP-diacylglycerol--glycerol-3-phosphate 3-phosphatidyltransferase, mitochondrial (PGS1, Q32NB8); Phosphatidylglycerophosphatase and protein-tyrosine phosphatase 1 (PTPMT1, Q8WUK0); Cardiolipin synthase (CRLS1, Q9UJA2); Glycerol-3-phosphate acyltransferase

## Genes in the diagram
GPAM

## Metabolites
CDP-DG(i-14:0/i-17:0); CDP-DG(i-22:0/i-24:0); Coenzyme A; Cytidine monophosphate; Cytidine triphosphate; Dihydroxyacetone phosphate; Glycerol 3-phosphate; Hydrogen Ion; Isoheptadecanoyl-CoA; Isotetradecanoyl-CoA; LysoPA(i-14:0/0:0); NAD; NADH; PA(i-14:0/i-17:0); PG(16:0/16:0); PGP(i-14:0/i-17:0); Phosphate; Pyrophosphate; Water

## Reactions among these elements
1. Dihydroxyacetone phosphate + NADH => Glycerol 3-phosphate + NAD; catalyst: Glycerol-3-phosphate dehydrogenase [NAD(+)], cytoplasmic (GPD1)
2. Isotetradecanoyl-CoA + Glycerol 3-phosphate => Coenzyme A + LysoPA(i-14:0/0:0); catalyst: Glycerol-3-phosphate acyltransferase (GPAM)
3. LysoPA(i-14:0/0:0) + Isoheptadecanoyl-CoA => PA(i-14:0/i-17:0) + Coenzyme A; catalyst: 1-Acyl-sn-glycerol-3-phosphate acyltransferase epsilon (AGPAT5)
4. Cytidine triphosphate + PA(i-14:0/i-17:0) => Pyrophosphate + CDP-DG(i-14:0/i-17:0); catalyst: Phosphatidate cytidylyltransferase 2 (CDS2)
5. CDP-DG(i-14:0/i-17:0) + Glycerol 3-phosphate => PGP(i-14:0/i-17:0) + Cytidine monophosphate; catalyst: CDP-diacylglycerol--glycerol-3-phosphate 3-phosphatidyltransferase, mitochondrial (PGS1)

## References
PMID 16678169, PMID 21173190, PMID 22409430, PMID 18238778, PMID 16460752